Nostoc-punctiforme (paromita98/RECONSTRUCTION-OF-GENOME-SCALE-METABOLIC-MODEL): catecholamine biosynthesis
Organism: Nostoc punctiforme
4 reactions.

reaction | equation | compartment | EC | gene rule | PMID
L-tyrosine carboxy-lyase (tyramine-forming) | H+ + L-Tyrosine -> CO2 + Tyramine | cytosol | 4.1.1.28, 4.1.1.25 | - | -
3,4-Dihydroxy-L-phenylalanine carboxy-lyase | H+ + L-Dopa -> CO2 + Dopamine | cytosol | 4.1.1.28, 4.1.1.25 | - | -
S-Adenosyl-L-methionine:phenylethanolamine N-methyltransferase | S-Adenosyl-L-methionine + Arterenol <-> H+ + S-Adenosyl-homocysteine + L-Adrenaline | cytosol | 2.1.1.28 | - | -
S-Adenosyl-L-methionine:phenylethanolamine N-methyltransferase | S-Adenosyl-L-methionine + Phenylethanolamine <-> H+ + S-Adenosyl-homocysteine + N-Methylphenylethanolamine | cytosol | 2.1.1.28 | - | -